One subsystem of Path2Models BMID000000141121, a genome-scale metabolic model of Klebsiella variicola (strain At-22): 19 reactions and 20 genes.
The model assigns no subsystems; reactions are grouped by the KEGG pathway of their KEGG reaction, so a group may be only a fragment of its pathway. Arrows are two-way because the pipeline did not curate directions.

reaction | equation | compartment | EC | gene rule | PMID
Biotinyl-5'-AMP:apo-[carboxylase] ligase (AMP-forming) | H(+) + AMP + Holo-[carboxylase] <=> biotinyl-5'-AMP + Apo-[carboxylase] | intracellular | 6.3.4.10, 6.3.4.11, 6.3.4.15, 6.3.4.9 | Kvar_4886 | -
biotin:CoA ligase (AMP-forming) | H(+) + ATP + biotin <=> diphosphate(3-) + biotinyl-5'-AMP | intracellular | 6.2.1.11, 6.3.4.10, 6.3.4.11, 6.3.4.15, 6.3.4.9 | Kvar_4886 | -
6-Carboxyhyxanoate:CoA ligase (AMP-forming) | diphosphate(3-) + AMP + pimeloyl-CoA(5-) <=> CoA + pimelate(2-) + ATP | intracellular | 6.2.1.14 | MetaCyc_GHXG_3631_MONOMER | -
7,8-Diaminononanoate:carbon-dioxide cyclo-ligase | 3 H(+) + dethiobiotin(1-) + ADP + phosphate <=> 7,8-diaminononanoate cation + CO(2) + ATP | intracellular | 6.3.3.3 | Kvar_2782 or Kvar_3579 or MetaCyc_GHXG_2829_MONOMER or MetaCyc_GHXG_3629_MONOMER | -
6-Carboxyhexanoyl-CoA:L-alanine C-carboxyhexanoyltransferase (decarboxylating) | H(+) + L-alanine zwitterion + pimeloyl-CoA(5-) <=> 8-amino-7-oxononanoic acid zwitterion + CoA + CO(2) | intracellular | 2.3.1.47 | Kvar_3581 or MetaCyc_GHXG_3631_MONOMER | -
S-Adenosyl-L-methionine:8-amino-7-oxononanoate aminotransferase | 8-amino-7-oxononanoic acid zwitterion + S-adenosyl-L-methionine <=> 7,8-diaminononanoate cation + S-adenosyl-4-methylthio-2-oxobutanoate | intracellular | 2.6.1.62 | Kvar_3583 or MetaCyc_GHXG_3633_MONOMER | -
RXN-11484.c | 8-amino-7-oxononanoic acid zwitterion + CO(2) + holo-[acyl-carrier protein] <=> Pimelyl-[acyl-carrier protein] + L-alanine zwitterion | intracellular | 2.3.1.47 | Kvar_3581 | -
pimelyl-[acyl-carrier protein] methyl ester hydrolase | Pimelyl-[acyl-carrier protein] + methanol <=> Pimelyl-[acyl-carrier protein] methyl ester + H2O | intracellular | 3.1.1.85 | Kvar_0319 | -
pimelyl-[acyl-carrier protein]-methyl-ester:NADP+ oxidoreductase | H(+) + NADPH + Enoylpimeloyl-[acp] methyl ester <=> Pimelyl-[acyl-carrier protein] methyl ester + NADP(+) | intracellular | 1.3.1.10 | Kvar_3029 | -
3-hydroxyglutaryl-[acp]-methyl-ester:NADP+ oxidoreductase | H(+) + NADPH + 3-Ketoglutaryl-[acp] methyl ester <=> NADP(+) + 3-Hydroxyglutaryl-[acp] methyl ester | intracellular | 1.1.1.100 | Kvar_3152 or Kvar_3289 | -
3-hydroxyglutaryl-[acp]-methyl-ester hydro-lyase | H2O + Enoylglutaryl-[acp] methyl ester <=> 3-Hydroxyglutaryl-[acp] methyl ester | intracellular | 4.2.1.59 | Kvar_4188 | -
glutaryl-[acp]-methyl-ester:NADP+ oxidoreductase | H(+) + NADPH + Enoylglutaryl-[acp] methyl ester <=> NADP(+) + Glutaryl-[acp] methyl ester | intracellular | 1.3.1.10 | Kvar_3029 | -
glutaryl-[acp]-methyl-ester:malonyl-[acyl-carrier protein] C-acyltransferase (decarboxylating) | CO(2) + holo-[acyl-carrier protein] + 3-Ketopimeloyl-[acp] methyl ester <=> carboxyacetyl-[acyl-carrier protein] + Glutaryl-[acp] methyl ester | intracellular | 2.3.1.179, 2.3.1.41 | Kvar_1336 or Kvar_2535 or Kvar_3287 | -
S-adenosyl-L-methionine:malonyl-CoA O-methyltransferase | H(+) + S-adenosyl-L-homocysteine + Malonyl-[acp] methyl ester <=> S-adenosyl-L-methionine + carboxyacetyl-[acyl-carrier protein] | intracellular | 2.1.1.197 | Kvar_3580 | -
dethiobiotin:sulfur sulfurtransferase | 2 H(+) + dethiobiotin(1-) + 2 S-adenosyl-L-methionine + 2 e(-) + a sulfur acceptor <=> biotin + 2 5'-deoxyadenosine + 2 L-methionine zwitterion | intracellular | 2.8.1.6 | Kvar_3582 | -
Biotin sulfoxide reductase | H2O + biotin + NADP(+) <=> H(+) + biotinate sulfoxide + NADPH | intracellular | 1.-.-.- | Kvar_0194 | -
malonyl-[acyl-carrier protein]-methyl-ester:malonyl-[acyl-carrier protein] C-acyltransferase | CO(2) + holo-[acyl-carrier protein] + 3-Ketoglutaryl-[acp] methyl ester <=> carboxyacetyl-[acyl-carrier protein] + Malonyl-[acp] methyl ester | intracellular | 2.3.1.179, 2.3.1.41 | Kvar_1336 or Kvar_2535 or Kvar_3287 | -
3-hydroxypimeloyl-[acp]-methyl-ester:NADP+ oxidoreductase | H(+) + NADPH + 3-Ketopimeloyl-[acp] methyl ester <=> NADP(+) + 3-Hydroxypimeloyl-[acp] methyl ester | intracellular | 1.1.1.100 | Kvar_3152 or Kvar_3289 | -
3-hydroxypimeloyl-[acp]-methyl-ester hydro-lyase | H2O + Enoylpimeloyl-[acp] methyl ester <=> 3-Hydroxypimeloyl-[acp] methyl ester | intracellular | 4.2.1.59 | Kvar_4188 | -

Subsystem: Biotin metabolism